Biosynthesis of siderophore group nonribosomal peptides in Staphylococcus aureus (strain MW2)
Subsystem of Path2Models BMID000000140984, a genome-scale metabolic model of Staphylococcus aureus (strain MW2). It holds 1 reaction and 1 gene.
The model assigns no subsystems; reactions are grouped by the KEGG pathway of their KEGG reaction, so a group may be only a fragment of its pathway. Arrows are two-way because the pipeline did not curate directions.

1. chorismate hydroxymutase (MNXR3070_i), EC 5.4.4.2, 5.4.99.6
   chorismate(2-) ⇌ isochorismate(2-)  (intracellular)
   Genes: MW0926
   KEGG R01717